Path2Models BMID000000140998: Amino sugar and nucleotide sugar metabolism
Organism: Borrelia turicatae (strain 91E135)
22 reactions and 31 genes.
The model assigns no subsystems; reactions are grouped by the KEGG pathway of their KEGG reaction, so a group may be only a fragment of its pathway. Arrows are two-way because the pipeline did not curate directions.

- alpha-D-mannose 1-phosphate(2-) <=> D-mannopyranose 6-phosphate(2-) in the intracellular. D-mannose 6-phosphate 1,6-phosphomutase (EC 5.4.2.8), encoded by BT0835 or MetaCyc_GJ88_4_MONOMER. KEGG R01818.
- beta-D-fructofuranose 6-phosphate(2-) <=> D-mannopyranose 6-phosphate(2-) in the intracellular. D-mannose-6-phosphate aldose-ketose-isomerase (EC 5.3.1.8), encoded by BT0407 or MetaCyc_GJ88_397_MONOMER. KEGG R00772, R01819.
- H2O + N-acetyl-D-glucosamine 6-phosphate <=> acetate + 2-ammonio-2-deoxy-D-glucopyranose 6-phosphate(1-) in the intracellular. N-Acetyl-D-glucosamine-6-phosphate amidohydrolase (EC 3.5.1.25), encoded by BT0151 or MetaCyc_GJ88_146_MONOMER or MetaCyc_GJ88_754_MONOMER. KEGG R02059.
- H2O + 2-ammonio-2-deoxy-D-glucopyranose 6-phosphate(1-) <=> NH4(+) + beta-D-fructofuranose 6-phosphate(2-) in the intracellular. D-glucosamine-6-phosphate aminohydrolase (ketol isomerizing) (EC 3.5.99.6), encoded by BT0152 or MetaCyc_GJ88_147_MONOMER. KEGG R00765.
- beta-D-fructofuranose 6-phosphate(2-) <=> alpha-D-glucose 6-phosphate(2-) in the intracellular. alpha-D-Glucose 6-phosphate ketol-isomerase (EC 5.3.1.9), encoded by BT0730 or MetaCyc_GJ88_732_MONOMER. KEGG R02740.
- 2 H(+) + alpha-D-glucose 6-phosphate(2-) + Protein histidine <=> D-glucopyranose + Protein N(pi)-phospho-L-histidine in the intracellular. Protein-N(pai)-phosphohistidine:sugar N(pai)-phosphotransferase (EC 2.7.1.69), encoded by BT0116 or BT0559 or BT0645. KEGG R02738.
- 2 H(+) + N-acetyl-beta-muramate 6-phosphate + Protein histidine <=> N-acetylmuramate + Protein N(pi)-phospho-L-histidine in the intracellular. Protein-N(pai)-phosphohistidine:sugar N(pai)-phosphotransferase (EC 2.7.1.69), encoded by BT0559. KEGG R08559.
- 2 H(+) + N-acetyl-D-glucosamine 6-phosphate + Protein histidine <=> N-acetyl-D-glucosamine + Protein N(pi)-phospho-L-histidine in the intracellular. Protein-N(pai)-phosphohistidine:sugar N(pai)-phosphotransferase (EC 2.7.1.69), encoded by BT0826A. KEGG R05199.
- N,N'-diacetylchitobiose + H2O <=> 2 N-acetyl-D-glucosamine in the intracellular. chitobiose N-acetylglucosaminohydrolase (EC 3.2.1.52), encoded by BT0620 or MetaCyc_GJ88_2_MONOMER or MetaCyc_GJ88_620_MONOMER. KEGG R00022, R06141.
- alpha-D-glucose 6-phosphate(2-) <=> alpha-D-glucose 1-phosphate(2-) in the intracellular. alpha-D-Glucose 1-phosphate 1,6-phosphomutase (EC 5.4.2.10, 5.4.2.2, 5.4.2.5, 5.4.2.6, 5.4.2.8), encoded by MetaCyc_GJ88_843_MONOMER. KEGG R00959.
- H(+) + diphosphate(3-) + UDP-D-glucose(2-) <=> H(+) + UTP (3-) + alpha-D-glucose 1-phosphate(2-) in the intracellular. UTP:alpha-D-glucose-1-phosphate uridylyltransferase (EC 2.7.7.9), encoded by BT0207 or MetaCyc_GJ88_3_MONOMER or MetaCyc_GJ88_201_MONOMER. KEGG R00289.
- alpha-D-galactose 1-phosphate(2-) + UDP-D-glucose(2-) <=> alpha-D-glucose 1-phosphate(2-) + UDP-alpha-D-galactose in the intracellular. UDP-glucose:alpha-D-galactose-1-phosphate uridylyltransferase (EC 2.7.7.12), no gene assigned. KEGG R00955.
- UDP-D-glucose(2-) <=> UDP-alpha-D-galactose in the intracellular. UDP-glucose 4-epimerase (EC 5.1.3.2), encoded by MetaCyc_GJ88_439_MONOMER. KEGG R00291.
- L-glutamine zwitterion + beta-D-fructofuranose 6-phosphate(2-) <=> 2-ammonio-2-deoxy-D-glucopyranose 6-phosphate(1-) + L-glutamate in the intracellular. L-glutamine:D-fructose-6-phosphate isomerase (deaminating) (EC 2.6.1.16), encoded by BT0152. KEGG R00768.
- H(+) + CoA + N-acetyl-D-glucosamine 6-phosphate <=> acetyl-CoA(4-) + 2-ammonio-2-deoxy-D-glucopyranose 6-phosphate(1-) in the intracellular. acetyl-CoA:D-glucosamine-6-phosphate N-acetyltransferase (EC 2.3.1.4), encoded by BT0151. KEGG R02058.
- UDP-N-acetyl-alpha-D-glucosamine(2-) + phosphoenolpyruvate <=> UDP-N-acetyl-3-O-(1-carboxylatovinyl)-alpha-D-glucosamine + phosphate in the intracellular. Phosphoenolpyruvate:UDP-N-acetyl-D-glucosamine 1-carboxyvinyl-transferase (EC 2.5.1.7), encoded by BT0472 or MetaCyc_GJ88_472_MONOMER. KEGG R00660.
- H(+) + NADH(2-) + UDP-N-acetyl-3-O-(1-carboxylatovinyl)-alpha-D-glucosamine <=> UDP-N-acetyl-alpha-D-muramate + NAD(+) in the intracellular. UDP-N-acetylmuramate:NADP+ oxidoreductase (EC 1.1.1.158), encoded by BT0598. KEGG R03191.
- H(+) + UDP-N-acetyl-3-O-(1-carboxylatovinyl)-alpha-D-glucosamine + NADPH <=> NADP(+) + UDP-N-acetyl-alpha-D-muramate in the intracellular. UDP-N-acetylmuramate:NADP+ oxidoreductase (EC 1.1.1.158), encoded by BT0598 or MetaCyc_GJ88_240_MONOMER or MetaCyc_GJ88_596_MONOMER. KEGG R03192.
- N-acetyl-D-glucosamine 6-phosphate <=> N-acetyl-D-mannosamine-6-phosphate in the intracellular. N-Acetyl-D-glucosamine 6-phosphate 2-epimerase (EC 5.1.3.9), encoded by BT0644 or MetaCyc_GJ88_644_MONOMER. KEGG R02087.
- H(+) + N-acetyl-D-mannosamine-6-phosphate + ADP <=> ATP + N-acetyl-alpha-D-mannosamine in the intracellular. ATP:N-acyl-D-mannosamine 6-phosphotransferase (EC 2.7.1.59, 2.7.1.60), encoded by MetaCyc_GJ88_838_MONOMER. KEGG R02705.
- H(+) + GTP + alpha-D-mannose 1-phosphate(2-) <=> diphosphate(3-) + GDP-alpha-D-mannose in the intracellular. GTP:alpha-D-mannose-1-phosphate guanylyltransferase (EC 2.7.7.13), no gene assigned. KEGG R00885.
- UDP-alpha-D-galacturonate <=> UDP-alpha-D-glucuronate(3-) in the intracellular. UDP-glucuronate 4-epimerase (EC 5.1.3.6), encoded by MetaCyc_GJ88_439_MONOMER. KEGG R01385.

Genes: BT0116, BT0559, BT0645, BT0730, MetaCyc_GJ88_732_MONOMER, BT0407, MetaCyc_GJ88_397_MONOMER, BT0835, MetaCyc_GJ88_4_MONOMER, BT0207, MetaCyc_GJ88_3_MONOMER, MetaCyc_GJ88_201_MONOMER, BT0152, MetaCyc_GJ88_147_MONOMER, BT0151, MetaCyc_GJ88_146_MONOMER, MetaCyc_GJ88_754_MONOMER, BT0472, MetaCyc_GJ88_472_MONOMER, BT0598, MetaCyc_GJ88_240_MONOMER, MetaCyc_GJ88_596_MONOMER, BT0644, MetaCyc_GJ88_644_MONOMER, BT0620, MetaCyc_GJ88_2_MONOMER, MetaCyc_GJ88_620_MONOMER, BT0826A, MetaCyc_GJ88_843_MONOMER, MetaCyc_GJ88_439_MONOMER, MetaCyc_GJ88_838_MONOMER